thiazole component of thiamine diphosphate biosynthesis II in an organism or community that the file does not name
Subsystem of L_lactis_NZ9000 (DriesClose/Validation-PaRMMoSaHN), a genome-scale metabolic model of an organism or community that the file does not name. It holds 3 reactions and 4 genes.

reaction | equation | compartment | EC | gene rule | PMID
rxn03909_c0: 1-Deoxy-D-xylulose-5-phosphate pyruvate-lyase (carboxylating) | H+ + Pyruvate + Glyceraldehyde3-phosphate => CO2 + 1-deoxy-D-xylulose5-phosphate | cytosol | 2.2.1.7, 4.1.3.37 | KDHFCO_03955 | -
rxn25837_c0: RXN-9787 | L-Cysteine + a [ThiI sulfur-carrier protein]-L-cysteine => L-Alanine + a ThiI persulfide | cytosol | 2.8.1.7 | KDHFCO_02625 or KDHFCO_10230 or KDHFCO_10595 | -
rxn25838_c0: RXN-9788 | 2 Reducedferredoxin + a ThiI persulfide + Adenylated-ThiS-Proteins => AMP + 2 Oxidizedferredoxin + a [ThiI sulfur-carrier protein]-L-cysteine + C-terminal Gly-NH-CH(2)-C(O)SH residue | cytosol | 2.8.1.7 | KDHFCO_02625 or KDHFCO_10230 or KDHFCO_10595 | -

Genes: KDHFCO_03955, KDHFCO_02625, KDHFCO_10230, KDHFCO_10595